Cardiolipin Biosynthesis CL(18:2(9Z,11Z)/16:0/20:4(5Z,8Z,11Z,14Z)/18:2(9Z,11Z)) (SMP0656227)

Organism: Rattus norvegicus
Category: Metabolite Pathway / Metabolic
Propagated by homology from SMP0216443

Summary
Cardiolipin (CL) is an important component of the inner mitochondrial membrane where it constitutes about 20% of the total lipid composition. It is essential for the optimal function of numerous enzymes that are involved in mitochondrial energy metabolism (Wikipedia). Cardiolipin biosynthesis occurs mainly in the mitochondria, but there also exists an alternative synthesis route for CDP-diacylglycerol that takes place in the endoplasmic reticulum. This second route may supplement this pathway. All membrane-localized enzymes are coloured dark green in the image. First, dihydroxyacetone phosphate (or glycerone phosphate) from glycolysis is used by the cytosolic enzyme glycerol-3-phosphate dehydrogenase [NAD(+)] to synthesize sn-glycerol 3-phosphate. Second, the mitochondrial outer membrane enzyme glycerol-3-phosphate acyltransferase esterifies an acyl-group to the sn-1 position of sn-glycerol 3-phosphate to form 1-acyl-sn-glycerol 3-phosphate (lysophosphatidic acid or LPA). Third, the enzyme 1-acyl-sn-glycerol-3-phosphate acyltransferase converts LPA into phosphatidic acid (PA or 1,2-diacyl-sn-glycerol 3-phosphate) by esterifying an acyl-group to the sn-2 position of the glycerol backbone. PA is then transferred to the inner mitochondrial membrane to continue cardiolipin synthesis. Fourth, magnesium-dependent phosphatidate cytidylyltransferase catalyzes the conversion of PA into CDP-diacylglycerol. Fifth, CDP-diacylglycerol--glycerol-3-phosphate 3-phosphatidyltransferase synthesizes phosphatidylglycerophosphate (PGP). Sixth, phosphatidylglycerophosphatase and protein-tyrosine phosphatase dephosphorylates PGP to form phosphatidylglycerol (PG). Last, cardiolipin synthase catalyzes the synthesis of cardiolipin by transferring a phosphatidyl group from a second CDP-diacylglycerol to PG. It requires a divalent metal cation cofactor.

References
PMID 15057822, PMID 22673903, PMID 15489334, PMID 15632090